# Taurine and hypotaurine metabolism - Microbacterium sp. che218
KEGG pathway micm00430
Organism: Microbacterium sp. che218 (Prokaryotes > Bacteria > Actinomycetota > Microbacterium)
Derived from the reference map by orthology, which does not show that the pathway is active here.
Only part of this genome's gene assignments is listed here.
Class: Metabolism > Metabolism of other amino acids

Reactions
* Acetyl-CoA <=> Acetyl phosphate. Acetyl-CoA + Orthophosphate <=> CoA + Acetyl phosphate (R00230, EC 2.3.1.8). Catalysed by phosphate acetyltransferase: pta (CHE218_30380).
* 2-Oxoglutarate + Taurine => L-Glutamate + Sulfoacetaldehyde. Taurine + 2-Oxoglutarate <=> Sulfoacetaldehyde + L-Glutamate (R01684, EC 2.6.1.55). Catalysed by taurine---2-oxoglutarate transaminase: CHE218_21900.
* L-Alanine <=> Pyruvate. L-Alanine + NAD+ + H2O <=> Pyruvate + Ammonia + NADH + H+ (R00396, EC 1.4.1.1). Catalysed by alanine dehydrogenase: ald (CHE218_27070).

Modules complete in this genome
* Phosphate acetyltransferase-acetate kinase pathway, acetyl-CoA => acetate (M00579)
